One subsystem of 390333.13 (Tjmoutinho/Lactobacillus), a genome-scale metabolic model of Lactobacillus delbrueckii subsp. bulgaricus ATCC 11842 = JCM 1002: 6 reactions and 1 gene.
The model file names no subsystems; reactions are grouped by the subsystem or pathway that their identifiers have in BiGG, VMH, KEGG or MetaCyc, so a group may be only a fragment of its pathway.

1. Hexanoyl-CoA:acetyl-CoA C-acyltransferase, EC 2.3.1.16
   Acetyl-CoA + Hexanoyl-CoA <=> CoA + 3-Oxooctanoyl-CoA  (cytosol)
   Genes: 390333_._13_._peg_._1864

2. Octanoyl-CoA:acetyl-CoA C-acyltransferase, EC 2.3.1.16
   Acetyl-CoA + Octanoyl-CoA <=> CoA + 3-Oxodecanoyl-CoA  (cytosol)
   Genes: 390333_._13_._peg_._1864

3. myristoyl-CoA:acetylCoA C-myristoyltransferase, EC 2.3.1.155, 2.3.1.16
   Acetyl-CoA + Myristoyl-CoA <=> CoA + 3-Oxopalmitoyl-CoA  (cytosol)
   Genes: 390333_._13_._peg_._1864

4. Decanoyl-CoA:acetyl-CoA C-acyltransferase, EC 2.3.1.16
   Acetyl-CoA + Decanoyl-CoA <=> CoA + 3-Oxododecanoyl-CoA  (cytosol)
   Genes: 390333_._13_._peg_._1864

5. butanoyl-CoA:acetyl-CoA C-butanoyltransferase, EC 2.3.1.16, 2.3.1.9
   Acetyl-CoA + Butyryl-CoA <=> CoA + 3-Oxohexanoyl-CoA  (cytosol)
   Genes: 390333_._13_._peg_._1864 or 390333_._13_._peg_._1864

6. Lauroyl-CoA:acetyl-CoA C-acyltransferase, EC 2.3.1.16
   Acetyl-CoA + Lauroyl-CoA <=> CoA + 3-Oxotetradecanoyl-CoA  (cytosol)
   Genes: 390333_._13_._peg_._1864

Subsystem: Fatty acid elongation